rosmarinic acid biosynthesis II in Diaphorobacter nitroreducens
Subsystem of Diaphorobacter-nitroreducens (paromita98/RECONSTRUCTION-OF-GENOME-SCALE-METABOLIC-MODEL), a genome-scale metabolic model of Diaphorobacter nitroreducens. It holds 9 reactions and 2 genes.

- NAD + PLCT ⇌ H+ + NADH + Phenylpyruvate in the cytosol. Phenyllactate:NAD+ oxidoreductase (EC 1.1.1.237), no gene assigned.
- NADP + PLCT ⇌ H+ + NADPH + Phenylpyruvate in the cytosol. Phenyllactate:NADP+ oxidoreductase (EC 1.1.1.237), no gene assigned.
- O2 + L-Tyrosine + Tetrahydrobiopterin → H2O + Dihydrobiopterin + L-Dopa in the cytosol. L-Tyrosine,tetrahydrobiopterin:oxygen oxidoreductase (3-hydroxylating) (EC 1.14.16.2), no gene assigned.
- 2-Oxoglutarate + L-Dopa ⇌ L-Glutamate + 3-(3,4-Dihydroxyphenyl)pyruvate in the cytosol. 3,4-Dihydroxy-L-phenylalanine:2-oxoglutarate aminotransferase (EC 2.6.1.49), encoded by NZ_CP016278_1_1242269_1243768 or NZ_CP016278_1_747386_745956.
- NAD + 3-(3,4-Dihydroxyphenyl)lactate ⇌ H+ + NADH + 3-(3,4-Dihydroxyphenyl)pyruvate in the cytosol. 4-Hydroxyphenyllactate:NAD+ oxidoreductase (EC 1.1.1.237), no gene assigned.
- NAD + HPL ⇌ H+ + NADH + p-hydroxyphenylpyruvate in the cytosol. 4-hydroxyphenyllactate:NAD+ oxidoreductase (EC 1.1.1.237), no gene assigned.
- NADP + HPL ⇌ H+ + NADPH + p-hydroxyphenylpyruvate in the cytosol. 4-Hydroxyphenyllactate:NADP+ oxidoreductase (EC 1.1.1.237), no gene assigned.
- Caffeoyl-CoA + 3-(3,4-Dihydroxyphenyl)lactate → CoA + Rosmarinate in the cytosol. Caffeoyl-CoA:3-(3,4-dihydroxyphenyl)lactate 2'-O-caffeoyltransferase (EC 2.3.1.140), no gene assigned.
- O2 + L-Tyrosine + Tetrahydrobiopterin → L-Dopa + 4a-Hydroxytetrahydrobiopterin in the cytosol. L-tyrosine,tetrahydrobiopterin:oxygen oxidoreductase(3-hydroxylating) (EC 1.14.16.2), no gene assigned.

Genes: NZ_CP016278_1_1242269_1243768, NZ_CP016278_1_747386_745956